Biosynthesis of amino acids - Leclercia pneumoniae
KEGG pathway lpnu01230
Organism: Leclercia pneumoniae (Prokaryotes > Bacteria > Enterobacteria > Leclercia)
Projected from a reference pathway through KEGG orthologs, so not all of it need apply to this organism.
Only part of this genome's gene assignments is listed here.
Class: Pathway map

Methionine biosynthesis, aspartate => homoserine => methionine (module M00017, complete in this genome)
1) L-Aspartate => 4-Phospho-L-aspartate. ATP + L-Aspartate <=> ADP + 4-Phospho-L-aspartate (R00480, EC 2.7.2.4). Catalysed by aspartate kinase: lysC (KQ929_19355); bifunctional aspartokinase / homoserine dehydrogenase 1: thrA (KQ929_17540).
2) 4-Phospho-L-aspartate => L-Aspartate 4-semialdehyde. L-Aspartate 4-semialdehyde + Orthophosphate + NADP+ <=> 4-Phospho-L-aspartate + NADPH + H+ (R02291, EC 1.2.1.11). Catalysed by aspartate-semialdehyde dehydrogenase: asd (KQ929_01020).
3) L-Aspartate 4-semialdehyde => L-Homoserine. L-Homoserine + NAD+ <=> L-Aspartate 4-semialdehyde + NADH + H+ (R01773, EC 1.1.1.3). Catalysed by bifunctional aspartokinase / homoserine dehydrogenase 1: thrA. Alternatively: L-Homoserine + NADP+ <=> L-Aspartate 4-semialdehyde + NADPH + H+ (R01775, EC 1.1.1.3). Catalysed by bifunctional aspartokinase / homoserine dehydrogenase 1: thrA.
4) L-Homoserine => O-Succinyl-L-homoserine. Succinyl-CoA + L-Homoserine <=> CoA + O-Succinyl-L-homoserine (R01777, EC 2.3.1.46). Catalysed by homoserine O-succinyltransferase/O-acetyltransferase: metA (KQ929_19440).
5) O-Succinyl-L-homoserine => L-Cystathionine. O-Succinyl-L-homoserine + L-Cysteine <=> L-Cystathionine + Succinate (R03260, EC 2.5.1.48). Catalysed by cystathionine gamma-synthase: metB (KQ929_21205).
6) From the product of step 3: L-Homoserine => O-Phospho-L-homoserine. ATP + L-Homoserine <=> ADP + O-Phospho-L-homoserine (R01771, EC 2.7.1.39). Catalysed by homoserine kinase: thrB (KQ929_17535).
7) O-Phospho-L-homoserine => L-Cystathionine. Reaction R13363.
8) L-Cystathionine => L-Homocysteine. L-Cystathionine + H2O <=> L-Homocysteine + Ammonia + Pyruvate (R01286, EC 4.4.1.13). Catalysed by cysteine-S-conjugate beta-lyase: metC (KQ929_02915).
9) L-Homocysteine => L-Methionine. 5-Methyltetrahydrofolate + L-Homocysteine <=> Tetrahydrofolate + L-Methionine (R00946, EC 2.1.1.13). Catalysed by 5-methyltetrahydrofolate--homocysteine methyltransferase: metH (KQ929_19410). Alternatively: 5-Methyltetrahydropteroyltri-L-glutamate + L-Homocysteine <=> Tetrahydropteroyltri-L-glutamate + L-Methionine (R04405, EC 2.1.1.14). Catalysed by 5-methyltetrahydropteroyltriglutamate--homocysteine methyltransferase: metE (KQ929_00375).

Lysine biosynthesis, succinyl-DAP pathway, aspartate => lysine (module M00016, complete in this genome)
1) L-Aspartate => 4-Phospho-L-aspartate. Reaction R00480 (lysC, thrA), as in step 1 of module M00017.
2) 4-Phospho-L-aspartate => L-Aspartate 4-semialdehyde. Reaction R02291 (asd), as in step 2 of module M00017.
3) L-Aspartate 4-semialdehyde => (2S,4S)-4-Hydroxy-2,3,4,5-tetrahydrodipicolinate. L-Aspartate 4-semialdehyde + Pyruvate <=> (2S,4S)-4-Hydroxy-2,3,4,5-tetrahydrodipicolinate + H2O (R10147, EC 4.3.3.7). Catalysed by 4-hydroxy-tetrahydrodipicolinate synthase: dapA (KQ929_05350).
4) (2S,4S)-4-Hydroxy-2,3,4,5-tetrahydrodipicolinate => 2,3,4,5-Tetrahydrodipicolinate. 2,3,4,5-Tetrahydrodipicolinate + NAD+ + H2O <=> (2S,4S)-4-Hydroxy-2,3,4,5-tetrahydrodipicolinate + NADH + H+ (R04198, EC 1.17.1.8). Catalysed by 4-hydroxy-tetrahydrodipicolinate reductase: dapB (KQ929_17425). Alternatively: 2,3,4,5-Tetrahydrodipicolinate + NADP+ + H2O <=> (2S,4S)-4-Hydroxy-2,3,4,5-tetrahydrodipicolinate + NADPH + H+ (R04199, EC 1.17.1.8). Catalysed by 4-hydroxy-tetrahydrodipicolinate reductase: dapB.
5) 2,3,4,5-Tetrahydrodipicolinate => N-Succinyl-2-L-amino-6-oxoheptanedioate. Succinyl-CoA + 2,3,4,5-Tetrahydrodipicolinate + H2O <=> CoA + N-Succinyl-2-L-amino-6-oxoheptanedioate (R04365, EC 2.3.1.117). Catalysed by 2,3,4,5-tetrahydropyridine-2,6-dicarboxylate N-succinyltransferase: dapD (KQ929_16850).
6) N-Succinyl-2-L-amino-6-oxoheptanedioate => N-Succinyl-LL-2,6-diaminoheptanedioate. Reaction R04475.
7) N-Succinyl-LL-2,6-diaminoheptanedioate => LL-2,6-Diaminoheptanedioate. N-Succinyl-LL-2,6-diaminoheptanedioate + H2O <=> Succinate + LL-2,6-Diaminoheptanedioate (R02734, EC 3.5.1.18). Catalysed by succinyl-diaminopimelate desuccinylase: dapE (KQ929_05385).
8) LL-2,6-Diaminoheptanedioate <=> meso-2,6-Diaminoheptanedioate (R02735, EC 5.1.1.7). Catalysed by diaminopimelate epimerase: dapF (KQ929_00270).
9) meso-2,6-Diaminoheptanedioate => L-Lysine. meso-2,6-Diaminoheptanedioate <=> L-Lysine + CO2 (R00451, EC 4.1.1.20). Catalysed by diaminopimelate decarboxylase: lysA (KQ929_03675).

Valine/isoleucine biosynthesis, pyruvate => valine / 2-oxobutanoate => isoleucine (module M00019, complete in this genome)
1) Pyruvate => (S)-2-Acetolactate. (S)-2-Acetolactate + CO2 <=> 2 Pyruvate (R00226, EC 2.2.1.6). Catalysed by acetolactate synthase I/II/III large subunit: KQ929_00060, KQ929_03320, ilvI (KQ929_17245), ilvB (KQ929_20375); acetolactate synthase I/III small subunit: ilvN (KQ929_17240), ilvN (KQ929_20370); acetolactate synthase II small subunit: ilvM (KQ929_00065).
2) (S)-2-Acetolactate <=> 3-Hydroxy-3-methyl-2-oxobutanoic acid (R05071, EC 1.1.1.86). Catalysed by ketol-acid reductoisomerase: ilvC (KQ929_00090).
3) 3-Hydroxy-3-methyl-2-oxobutanoic acid => (R)-2,3-Dihydroxy-3-methylbutanoate. (R)-2,3-Dihydroxy-3-methylbutanoate + NADP+ <=> 3-Hydroxy-3-methyl-2-oxobutanoic acid + NADPH + H+ (R04440, EC 1.1.1.86). Catalysed by ketol-acid reductoisomerase: ilvC.
- Alternative to steps 2-3: (S)-2-Acetolactate => (R)-2,3-Dihydroxy-3-methylbutanoate. (R)-2,3-Dihydroxy-3-methylbutanoate + NADP+ <=> (S)-2-Acetolactate + NADPH + H+ (R04439, EC 1.1.1.86). Catalysed by ketol-acid reductoisomerase: ilvC.
4) (R)-2,3-Dihydroxy-3-methylbutanoate => 3-Methyl-2-oxobutanoic acid. (R)-2,3-Dihydroxy-3-methylbutanoate <=> 3-Methyl-2-oxobutanoic acid + H2O (R04441, EC 4.2.1.9). Catalysed by dihydroxy-acid dehydratase: ilvD (KQ929_00075).
5) 3-Methyl-2-oxobutanoic acid <=> L-Valine. Reaction R01214.
6) New starting compound: 2-Oxobutanoate => (S)-2-Aceto-2-hydroxybutanoate. Pyruvate + 2-Oxobutanoate <=> (S)-2-Aceto-2-hydroxybutanoate + CO2 (R08648, EC 2.2.1.6). Catalysed by acetolactate synthase I/II/III large subunit: KQ929_00060, KQ929_03320, ilvI, ilvB; acetolactate synthase I/III small subunit: ilvN; acetolactate synthase II small subunit: ilvM.
7) (S)-2-Aceto-2-hydroxybutanoate <=> (R)-3-Hydroxy-3-methyl-2-oxopentanoate (R05069, EC 1.1.1.86). Catalysed by ketol-acid reductoisomerase: ilvC.
8) (R)-3-Hydroxy-3-methyl-2-oxopentanoate => (R)-2,3-Dihydroxy-3-methylpentanoate. (R)-2,3-Dihydroxy-3-methylpentanoate + NADP+ <=> (R)-3-Hydroxy-3-methyl-2-oxopentanoate + NADPH + H+ (R05068, EC 1.1.1.86). Catalysed by ketol-acid reductoisomerase: ilvC.
9) (R)-2,3-Dihydroxy-3-methylpentanoate => (S)-3-Methyl-2-oxopentanoic acid. (R)-2,3-Dihydroxy-3-methylpentanoate <=> (S)-3-Methyl-2-oxopentanoic acid + H2O (R05070, EC 4.2.1.9). Catalysed by dihydroxy-acid dehydratase: ilvD.
10) (S)-3-Methyl-2-oxopentanoic acid <=> L-Isoleucine. Reaction R02199.

Shikimate pathway, phosphoenolpyruvate + erythrose-4P => chorismate (module M00022, complete in this genome)
1) Phosphoenolpyruvate + D-Erythrose 4-phosphate => 2-Dehydro-3-deoxy-D-arabino-heptonate 7-phosphate. Phosphoenolpyruvate + D-Erythrose 4-phosphate + H2O <=> 2-Dehydro-3-deoxy-D-arabino-heptonate 7-phosphate + Orthophosphate (R01826, EC 2.5.1.54). Catalysed by 3-deoxy-7-phosphoheptulonate synthase: aroF (KQ929_04775), aroH (KQ929_11540), aroG (KQ929_14500).
2) 2-Dehydro-3-deoxy-D-arabino-heptonate 7-phosphate => 3-Dehydroquinate. 2-Dehydro-3-deoxy-D-arabino-heptonate 7-phosphate <=> 3-Dehydroquinate + Orthophosphate (R03083, EC 4.2.3.4). Catalysed by 3-dehydroquinate synthase: aroB (KQ929_01210).
3) 3-Dehydroquinate => 3-Dehydroshikimate. 3-Dehydroquinate <=> 3-Dehydroshikimate + H2O (R03084, EC 4.2.1.10). Catalysed by 3-dehydroquinate dehydratase II: aroQ (KQ929_01785).
4) 3-Dehydroshikimate => Shikimate. Shikimate + NADP+ <=> 3-Dehydroshikimate + NADPH + H+ (R02413, EC 1.1.1.25). Catalysed by shikimate dehydrogenase: aroE (KQ929_01670).
5) Shikimate => Shikimate 3-phosphate. ATP + Shikimate <=> ADP + Shikimate 3-phosphate (R02412, EC 2.7.1.71). Catalysed by shikimate kinase: aroK (KQ929_01205), aroL (KQ929_16190).
6) Shikimate 3-phosphate => 5-O-(1-Carboxyvinyl)-3-phosphoshikimate. Phosphoenolpyruvate + Shikimate 3-phosphate <=> Orthophosphate + 5-O-(1-Carboxyvinyl)-3-phosphoshikimate (R03460, EC 2.5.1.19). Catalysed by 3-phosphoshikimate 1-carboxyvinyltransferase: aroA (KQ929_13515).
7) 5-O-(1-Carboxyvinyl)-3-phosphoshikimate => Chorismate. 5-O-(1-Carboxyvinyl)-3-phosphoshikimate <=> Chorismate + Orthophosphate (R01714, EC 4.2.3.5). Catalysed by chorismate synthase: aroC (KQ929_05785).

Tryptophan biosynthesis, chorismate => tryptophan (module M00023, complete in this genome)
1) Chorismate => Anthranilate. Chorismate + Ammonia <=> Anthranilate + Pyruvate + H2O (R00985, EC 4.1.3.27). Catalysed by anthranilate synthase component I: KQ929_08880; anthranilate synthase/phosphoribosyltransferase: trpD (KQ929_08875). Alternatively: Chorismate + L-Glutamine <=> Anthranilate + Pyruvate + L-Glutamate (R00986, EC 4.1.3.27). Catalysed by anthranilate synthase component I: KQ929_08880; anthranilate synthase/phosphoribosyltransferase: trpD.
2) Anthranilate => N-(5-Phospho-D-ribosyl)anthranilate. N-(5-Phospho-D-ribosyl)anthranilate + Diphosphate <=> Anthranilate + 5-Phospho-alpha-D-ribose 1-diphosphate (R01073, EC 2.4.2.18). Catalysed by anthranilate synthase/phosphoribosyltransferase: trpD.
3) N-(5-Phospho-D-ribosyl)anthranilate <=> 1-(2-Carboxyphenylamino)-1-deoxy-D-ribulose 5-phosphate (R03509, EC 5.3.1.24). Catalysed by indole-3-glycerol phosphate synthase / phosphoribosylanthranilate isomerase: trpCF (KQ929_08870).
4) 1-(2-Carboxyphenylamino)-1-deoxy-D-ribulose 5-phosphate => Indoleglycerol phosphate. 1-(2-Carboxyphenylamino)-1-deoxy-D-ribulose 5-phosphate <=> Indoleglycerol phosphate + CO2 + H2O (R03508, EC 4.1.1.48). Catalysed by indole-3-glycerol phosphate synthase / phosphoribosylanthranilate isomerase: trpCF.
5) Indoleglycerol phosphate => L-Tryptophan. L-Serine + Indoleglycerol phosphate <=> L-Tryptophan + D-Glyceraldehyde 3-phosphate + H2O (R02722, EC 4.2.1.20). Catalysed by tryptophan synthase alpha chain: trpA (KQ929_08860); tryptophan synthase beta chain: trpB (KQ929_08865).

Histidine biosynthesis, PRPP => histidine (module M00026, complete in this genome)
1) 5-Phospho-alpha-D-ribose 1-diphosphate => 1-(5-Phospho-D-ribosyl)-ATP. 1-(5-Phospho-D-ribosyl)-ATP + Diphosphate <=> ATP + 5-Phospho-alpha-D-ribose 1-diphosphate (R01071, EC 2.4.2.17). Catalysed by ATP phosphoribosyltransferase: hisG (KQ929_07090).
2) 1-(5-Phospho-D-ribosyl)-ATP => Phosphoribosyl-AMP. Reaction R04035.
3) Phosphoribosyl-AMP => 5-(5-Phospho-D-ribosylaminoformimino)-1-(5-phosphoribosyl)-imidazole-4-carboxamide. Reaction R04037.
4) 5-(5-Phospho-D-ribosylaminoformimino)-1-(5-phosphoribosyl)-imidazole-4-carboxamide <=> N-(5'-Phospho-D-1'-ribulosylformimino)-5-amino-1-(5''-phospho-D-ribosyl)-4-imidazolecarboxamide (R04640, EC 5.3.1.16). Catalysed by phosphoribosylformimino-5-aminoimidazole carboxamide ribotide isomerase: hisA (KQ929_07065).
5) N-(5'-Phospho-D-1'-ribulosylformimino)-5-amino-1-(5''-phospho-D-ribosyl)-4-imidazolecarboxamide => D-erythro-1-(Imidazol-4-yl)glycerol 3-phosphate. N-(5'-Phospho-D-1'-ribulosylformimino)-5-amino-1-(5''-phospho-D-ribosyl)-4-imidazolecarboxamide + L-Glutamine <=> D-erythro-1-(Imidazol-4-yl)glycerol 3-phosphate + 1-(5'-Phosphoribosyl)-5-amino-4-imidazolecarboxamide + L-Glutamate (R04558, EC 4.3.2.10). Catalysed by imidazole glycerol-phosphate synthase subunit HisF: hisF (KQ929_07060); imidazole glycerol-phosphate synthase subunit HisH: hisH (KQ929_07070).
6) D-erythro-1-(Imidazol-4-yl)glycerol 3-phosphate => 3-(Imidazol-4-yl)-2-oxopropyl phosphate. D-erythro-1-(Imidazol-4-yl)glycerol 3-phosphate <=> 3-(Imidazol-4-yl)-2-oxopropyl phosphate + H2O (R03457, EC 4.2.1.19). Catalysed by imidazoleglycerol-phosphate dehydratase / histidinol-phosphatase: hisB (KQ929_07075).
7) 3-(Imidazol-4-yl)-2-oxopropyl phosphate => L-Histidinol phosphate. L-Histidinol phosphate + 2-Oxoglutarate <=> 3-(Imidazol-4-yl)-2-oxopropyl phosphate + L-Glutamate (R03243, EC 2.6.1.9). Catalysed by histidinol-phosphate aminotransferase: hisC (KQ929_07080).
8) L-Histidinol phosphate => L-Histidinol. L-Histidinol phosphate + H2O <=> L-Histidinol + Orthophosphate (R03013, EC 3.1.3.15). Catalysed by imidazoleglycerol-phosphate dehydratase / histidinol-phosphatase: hisB.
9) L-Histidinol => L-Histidinal. L-Histidinol + NAD+ <=> L-Histidinal + NADH + H+ (R03012, EC 1.1.1.23). Catalysed by histidinol dehydrogenase: hisD (KQ929_07085).
10) L-Histidinal => L-Histidine. L-Histidinal + H2O + NAD+ <=> L-Histidine + NADH + H+ (R01163, EC 1.1.1.23). Catalysed by histidinol dehydrogenase: hisD.

Glycolysis, core module involving three-carbon compounds (module M00002, complete in this genome)
1) Glycerone phosphate <=> D-Glyceraldehyde 3-phosphate. D-Glyceraldehyde 3-phosphate <=> Glycerone phosphate (R01015, EC 5.3.1.1). Catalysed by triosephosphate isomerase (TIM): tpiA (KQ929_21105).
2) D-Glyceraldehyde 3-phosphate <=> 3-Phospho-D-glyceroyl phosphate. D-Glyceraldehyde 3-phosphate + Orthophosphate + NAD+ <=> 3-Phospho-D-glyceroyl phosphate + NADH + H+ (R01061, EC 1.2.1.12). Catalysed by glyceraldehyde 3-phosphate dehydrogenase (phosphorylating): gap (KQ929_09380), gapA (KQ929_11860).
3) 3-Phospho-D-glyceroyl phosphate <=> 3-Phospho-D-glycerate. ATP + 3-Phospho-D-glycerate <=> ADP + 3-Phospho-D-glyceroyl phosphate (R01512, EC 2.7.2.3). Catalysed by phosphoglycerate kinase: pgk (KQ929_03380).
4) 3-Phospho-D-glycerate <=> 2-Phospho-D-glycerate. 2-Phospho-D-glycerate <=> 3-Phospho-D-glycerate (R01518, EC 5.4.2.11, 5.4.2.12). Catalysed by 2,3-bisphosphoglycerate-dependent phosphoglycerate mutase: gpmA (KQ929_14495); 2,3-bisphosphoglycerate-independent phosphoglycerate mutase: gpmM (KQ929_19935); 2,3-bisphosphoglycerate-dependent phosphoglycerate mutase: gpmB (KQ929_17590).
5) 2-Phospho-D-glycerate <=> Phosphoenolpyruvate. 2-Phospho-D-glycerate <=> Phosphoenolpyruvate + H2O (R00658, EC 4.2.1.11). Catalysed by enolase 1/2/3: eno (KQ929_03955).
6) Phosphoenolpyruvate => Pyruvate. ATP + Pyruvate <=> ADP + Phosphoenolpyruvate (R00200, EC 2.7.1.40). Catalysed by pyruvate kinase: pyk (KQ929_07850), pykF (KQ929_11445).

Pentose phosphate pathway, non-oxidative phase, fructose-6P => ribose-5P (module M00007, complete in this genome)
1) D-Fructose 6-phosphate + D-Glyceraldehyde 3-phosphate <=> D-Erythrose 4-phosphate + D-Xylulose 5-phosphate (R01067, EC 2.2.1.1). Catalysed by transketolase: tkt (KQ929_03335), tkt (KQ929_05425), KQ929_05960, KQ929_05965.
2) D-Erythrose 4-phosphate + D-Fructose 6-phosphate <=> Sedoheptulose 7-phosphate + D-Glyceraldehyde 3-phosphate. Sedoheptulose 7-phosphate + D-Glyceraldehyde 3-phosphate <=> D-Erythrose 4-phosphate + D-Fructose 6-phosphate (R08575, EC 2.2.1.2). Catalysed by transaldolase: tal (KQ929_05430), tal (KQ929_17510).
3) Sedoheptulose 7-phosphate + D-Glyceraldehyde 3-phosphate <=> D-Ribose 5-phosphate + D-Xylulose 5-phosphate (R01641, EC 2.2.1.1). Catalysed by transketolase: tkt, KQ929_05960, KQ929_05965.
4) D-Xylulose 5-phosphate <=> D-Ribulose 5-phosphate. D-Ribulose 5-phosphate <=> D-Xylulose 5-phosphate (R01529, EC 5.1.3.1). Catalysed by ribulose-phosphate 3-epimerase: rpe (KQ929_01225).
5) D-Ribulose 5-phosphate <=> D-Ribose 5-phosphate. D-Ribose 5-phosphate <=> D-Ribulose 5-phosphate (R01056, EC 5.3.1.6). Catalysed by ribose 5-phosphate isomerase A: rpiA (KQ929_03415).

Ornithine biosynthesis, glutamate => ornithine (module M00028, complete in this genome)
1) L-Glutamate => N-Acetyl-L-glutamate. Acetyl-CoA + L-Glutamate <=> CoA + N-Acetyl-L-glutamate (R00259, EC 2.3.1.1). Catalysed by amino-acid N-acetyltransferase: argA (KQ929_03795).
2) N-Acetyl-L-glutamate => N-Acetyl-L-glutamate 5-phosphate. ATP + N-Acetyl-L-glutamate <=> ADP + N-Acetyl-L-glutamate 5-phosphate (R02649, EC 2.7.2.8). Catalysed by acetylglutamate kinase: argB (KQ929_21250).
3) N-Acetyl-L-glutamate 5-phosphate => N-Acetyl-L-glutamate 5-semialdehyde. N-Acetyl-L-glutamate 5-semialdehyde + Orthophosphate + NADP+ <=> N-Acetyl-L-glutamate 5-phosphate + NADPH + H+ (R03443, EC 1.2.1.38). Catalysed by N-acetyl-gamma-glutamyl-phosphate reductase: argC (KQ929_21245).
4) N-Acetyl-L-glutamate 5-semialdehyde => N-Acetylornithine. Reaction R02283.
5) N-Acetylornithine => L-Ornithine. N-Acetylornithine + H2O <=> Acetate + L-Ornithine (R00669, EC 3.5.1.16). Catalysed by acetylornithine deacetylase: argE (KQ929_21240).

Serine biosynthesis, glycerate-3P => serine (module M00020, complete in this genome)
1) 3-Phospho-D-glycerate <=> 3-Phosphonooxypyruvate. 3-Phospho-D-glycerate + NAD+ <=> 3-Phosphonooxypyruvate + NADH + H+ (R01513, EC 1.1.1.95). Catalysed by D-3-phosphoglycerate dehydrogenase / 2-oxoglutarate reductase: serA (KQ929_03420).
2) 3-Phosphonooxypyruvate <=> O-Phospho-L-serine. O-Phospho-L-serine + 2-Oxoglutarate <=> 3-Phosphonooxypyruvate + L-Glutamate (R04173, EC 2.6.1.52). Catalysed by phosphoserine aminotransferase: serC (KQ929_13520).
3) O-Phospho-L-serine => L-Serine. O-Phospho-L-serine + H2O <=> L-Serine + Orthophosphate (R00582, EC 3.1.3.3). Catalysed by phosphoserine phosphatase: serB (KQ929_17635).

Phenylalanine biosynthesis, chorismate => phenylpyruvate => phenylalanine (module M00024, complete in this genome)
1) Chorismate <=> Prephenate (R01715, EC 5.4.99.5). Catalysed by chorismate mutase / prephenate dehydratase: pheA (KQ929_04790); chorismate mutase / prephenate dehydrogenase: tyrA (KQ929_04780).
2) Prephenate => Phenylpyruvate. Prephenate <=> Phenylpyruvate + H2O + CO2 (R01373, EC 4.2.1.51). Catalysed by chorismate mutase / prephenate dehydratase: pheA.
3) Phenylpyruvate => L-Phenylalanine. L-Phenylalanine + 2-Oxoglutarate <=> Phenylpyruvate + L-Glutamate (R00694, EC 2.6.1.1, 2.6.1.57, 2.6.1.9). Catalysed by aspartate aminotransferase: aspC (KQ929_13420); histidinol-phosphate aminotransferase: hisC; aromatic-amino-acid transaminase: tyrB (KQ929_19215).

Tyrosine biosynthesis, chorismate => HPP => tyrosine (module M00025, complete in this genome)
1) Chorismate => Prephenate. Reaction R01715 (pheA, tyrA), as in step 1 of module M00024.
2) Prephenate => 3-(4-Hydroxyphenyl)pyruvate. Prephenate + NAD+ <=> 3-(4-Hydroxyphenyl)pyruvate + CO2 + NADH + H+ (R01728, EC 1.3.1.12). Catalysed by chorismate mutase / prephenate dehydrogenase: tyrA.
3) 3-(4-Hydroxyphenyl)pyruvate => L-Tyrosine. L-Tyrosine + 2-Oxoglutarate <=> 3-(4-Hydroxyphenyl)pyruvate + L-Glutamate (R00734, EC 2.6.1.1, 2.6.1.57, 2.6.1.9). Catalysed by aspartate aminotransferase: aspC; histidinol-phosphate aminotransferase: hisC; aromatic-amino-acid transaminase: tyrB.

Citrate cycle, first carbon oxidation, oxaloacetate => 2-oxoglutarate (module M00010, complete in this genome)
1) Oxaloacetate + Acetyl-CoA => Citrate. Citrate + CoA <=> Acetyl-CoA + H2O + Oxaloacetate (R00351, EC 2.3.3.1). Catalysed by citrate synthase: gltA (KQ929_14645).
2) Citrate => Isocitrate. Citrate <=> cis-Aconitate + H2O (R01325, EC 4.2.1.3). Catalysed by aconitate hydratase 2 / 2-methylisocitrate dehydratase: acnB (KQ929_17040); aconitate hydratase A / 2-methylisocitrate dehydratase: acnA (KQ929_08940). Then: Isocitrate <=> cis-Aconitate + H2O (R01900, EC 4.2.1.3). Catalysed by aconitate hydratase 2 / 2-methylisocitrate dehydratase: acnB; aconitate hydratase A / 2-methylisocitrate dehydratase: acnA. Alternatively: Citrate <=> Isocitrate (R01324, EC 4.2.1.3). Catalysed by aconitate hydratase 2 / 2-methylisocitrate dehydratase: acnB; aconitate hydratase A / 2-methylisocitrate dehydratase: acnA.
3) Isocitrate => 2-Oxoglutarate. Isocitrate + NADP+ <=> Oxalosuccinate + NADPH + H+ (R01899, EC 1.1.1.42). Catalysed by isocitrate dehydrogenase: icd (KQ929_12260). Then: Oxalosuccinate <=> 2-Oxoglutarate + CO2 (R00268, EC 1.1.1.42). Catalysed by isocitrate dehydrogenase: icd. Alternatively: Isocitrate + NADP+ <=> 2-Oxoglutarate + CO2 + NADPH + H+ (R00267, EC 1.1.1.42). Catalysed by isocitrate dehydrogenase: icd.

Proline biosynthesis, glutamate => proline (module M00015, complete in this genome)
1) L-Glutamate => L-Glutamyl 5-phosphate. ATP + L-Glutamate <=> ADP + L-Glutamyl 5-phosphate (R00239, EC 2.7.2.11). Catalysed by glutamate 5-kinase: proB (KQ929_16455).
2) L-Glutamyl 5-phosphate => L-Glutamate 5-semialdehyde. L-Glutamate 5-semialdehyde + Orthophosphate + NADP+ <=> L-Glutamyl 5-phosphate + NADPH + H+ (R03313, EC 1.2.1.41). Catalysed by glutamate-5-semialdehyde dehydrogenase: proA (KQ929_16450).
3) L-Glutamate 5-semialdehyde => (S)-1-Pyrroline-5-carboxylate. L-Glutamate 5-semialdehyde <=> (S)-1-Pyrroline-5-carboxylate + H2O (R03314). Non-enzymatic.
4) (S)-1-Pyrroline-5-carboxylate => L-Proline. L-Proline + NADP+ <=> (S)-1-Pyrroline-5-carboxylate + NADPH + H+ (R01251, EC 1.5.1.2). Catalysed by pyrroline-5-carboxylate reductase: proC (KQ929_16200).

Arginine biosynthesis, ornithine => arginine (module M00844, complete in this genome)
1) Carbamoyl phosphate + L-Ornithine => L-Citrulline. Carbamoyl phosphate + L-Ornithine <=> Orthophosphate + L-Citrulline (R01398, EC 2.1.3.3). Catalysed by ornithine carbamoyltransferase: argF (KQ929_18210).
2) L-Citrulline + L-Aspartate => N-(L-Arginino)succinate. ATP + L-Citrulline + L-Aspartate <=> AMP + Diphosphate + N-(L-Arginino)succinate (R01954, EC 6.3.4.5). Catalysed by argininosuccinate synthase: argG (KQ929_02215).
3) N-(L-Arginino)succinate => L-Arginine + Fumarate. N-(L-Arginino)succinate <=> Fumarate + L-Arginine (R01086, EC 4.3.2.1). Catalysed by argininosuccinate lyase: argH (KQ929_21255).

Isoleucine biosynthesis, pyruvate => 2-oxobutanoate (module M00535, partly present)
1) Pyruvate => (R)-2-Methylmalate. Reaction R07399.
2) (R)-2-Methylmalate => 2-Methylmaleate. (R)-2-Methylmalate <=> 2-Methylmaleate + H2O (R03896, EC 4.2.1.35). Catalysed by 3-isopropylmalate/(R)-2-methylmalate dehydratase large subunit: leuC (KQ929_17270); 3-isopropylmalate/(R)-2-methylmalate dehydratase small subunit: leuD (KQ929_17275).
3) 2-Methylmaleate => D-erythro-3-Methylmalate. 2-Methylmaleate + H2O <=> D-erythro-3-Methylmalate (R03898, EC 4.2.1.35). Catalysed by 3-isopropylmalate/(R)-2-methylmalate dehydratase large subunit: leuC; 3-isopropylmalate/(R)-2-methylmalate dehydratase small subunit: leuD.
4) D-erythro-3-Methylmalate => 2-Oxobutanoate. 2-Oxobutanoate + CO2 + NADH + H+ <=> D-erythro-3-Methylmalate + NAD+ (R00994, EC 1.1.1.85). Catalysed by 3-isopropylmalate dehydrogenase: leuB (KQ929_17265).

Cysteine biosynthesis, methionine => cysteine (module M00609, partly present)
1) L-Methionine => S-Adenosyl-L-methionine. Orthophosphate + Diphosphate + S-Adenosyl-L-methionine <=> ATP + L-Methionine + H2O (R00177, EC 2.5.1.6). Catalysed by S-adenosylmethionine synthetase: metK (KQ929_03225).
2) S-Adenosyl-L-methionine => S-Adenosyl-L-homocysteine. Reaction R10404.
3) S-Adenosyl-L-homocysteine => S-Ribosyl-L-homocysteine. S-Adenosyl-L-homocysteine + H2O <=> S-Ribosyl-L-homocysteine + Adenine (R00194, EC 3.2.2.9). Catalysed by adenosylhomocysteine nucleosidase: mtnN (KQ929_16875).
4) S-Ribosyl-L-homocysteine => L-Homocysteine. S-Ribosyl-L-homocysteine <=> (S)-4,5-Dihydroxypentane-2,3-dione + L-Homocysteine (R01291, EC 4.4.1.21). Catalysed by S-ribosylhomocysteine lyase: luxS (KQ929_04370).
5) L-Homocysteine => L-Cystathionine. Reaction R10305.
6) L-Cystathionine => L-Cysteine. Reaction R01001.

Formaldehyde assimilation, ribulose monophosphate pathway (module M00345, partly present)
1) D-Ribulose 5-phosphate + Formaldehyde <=> D-arabino-Hex-3-ulose 6-phosphate. Reaction R05338.
2) D-arabino-Hex-3-ulose 6-phosphate <=> D-Fructose 6-phosphate. Reaction R05339.
3) D-Fructose 6-phosphate <=> D-Fructose 1,6-bisphosphate. ATP + D-Fructose 6-phosphate <=> ADP + D-Fructose 1,6-bisphosphate (R00756, EC 2.7.1.11). Catalysed by 6-phosphofructokinase 1: pfkA (KQ929_21085); 6-phosphofructokinase 2: pfkB (KQ929_11665).
4) D-Fructose 1,6-bisphosphate <=> D-Glyceraldehyde 3-phosphate. D-Fructose 1,6-bisphosphate <=> Glycerone phosphate + D-Glyceraldehyde 3-phosphate (R01068, EC 4.1.2.13). Catalysed by fructose-bisphosphate aldolase, class II: fbaA (KQ929_03385), KQ929_19070; fructose-bisphosphate aldolase, class I: fbaB (KQ929_06720).

Further reactions
- N-Acetyl-L-citrulline => L-Citrulline. N-Acetyl-L-citrulline + H2O <=> Acetate + L-Citrulline (R09107, EC 3.5.1.16). Catalysed by acetylornithine deacetylase: argE.
- L-Threonine => 2-Oxobutanoate. L-Threonine <=> 2-Oxobutanoate + Ammonia (R00996, EC 4.3.1.19). Catalysed by threonine dehydratase: ilvA (KQ929_00080).
- O-Phospho-L-homoserine => L-Threonine. O-Phospho-L-homoserine + H2O <=> L-Threonine + Orthophosphate (R01466, EC 4.2.3.1). Catalysed by threonine synthase: thrC (KQ929_17530).
- Prephenate => L-Arogenate. Oxaloacetate + L-Arogenate <=> L-Aspartate + Prephenate (R01731, EC 2.6.1.57). Catalysed by aromatic-amino-acid transaminase: tyrB.
- L-Arogenate => L-Phenylalanine. L-Arogenate <=> L-Phenylalanine + H2O + CO2 (R00691, EC 4.2.1.51). Catalysed by chorismate mutase / prephenate dehydratase: pheA.
- L-Serine => O-Acetyl-L-serine. L-Serine + Acetyl-CoA <=> O-Acetyl-L-serine + CoA (R00586, EC 2.3.1.30). Catalysed by serine O-acetyltransferase: cysE (KQ929_19910).
- D-Ribose 5-phosphate => 5-Phospho-alpha-D-ribose 1-diphosphate. ATP + D-Ribose 5-phosphate <=> AMP + 5-Phospho-alpha-D-ribose 1-diphosphate (R01049, EC 2.7.6.1). Catalysed by ribose-phosphate pyrophosphokinase: prs (KQ929_08445).
- 3-Methyl-2-oxobutanoic acid => alpha-Isopropylmalate. alpha-Isopropylmalate + CoA <=> Acetyl-CoA + 3-Methyl-2-oxobutanoic acid + H2O (R01213, EC 2.3.3.13). Catalysed by 2-isopropylmalate synthase: leuA (KQ929_17260).
- alpha-Isopropylmalate => (2R,3S)-3-Isopropylmalate. (2R,3S)-3-Isopropylmalate <=> alpha-Isopropylmalate (R10170, EC 4.2.1.33). Catalysed by 3-isopropylmalate/(R)-2-methylmalate dehydratase large subunit: leuC; 3-isopropylmalate/(R)-2-methylmalate dehydratase small subunit: leuD.
- (2R,3S)-3-Isopropylmalate => 4-Methyl-2-oxopentanoate. (2R,3S)-3-Isopropylmalate + NAD+ <=> 4-Methyl-2-oxopentanoate + CO2 + NADH + H+ (R10052, EC 1.1.1.85). Catalysed by 3-isopropylmalate dehydrogenase: leuB.
- L-Aspartate <=> Oxaloacetate. L-Aspartate + 2-Oxoglutarate <=> Oxaloacetate + L-Glutamate (R00355, EC 2.6.1.1). Catalysed by aspartate aminotransferase: aspC.
- L-Aspartate => L-Asparagine. ATP + L-Aspartate + Ammonia <=> AMP + Diphosphate + L-Asparagine (R00483, EC 6.3.1.1). Catalysed by aspartate--ammonia ligase: asnA (KQ929_20705).
- L-Aspartate => L-Asparagine. ATP + L-Aspartate + L-Glutamine + H2O <=> AMP + Diphosphate + L-Asparagine + L-Glutamate (R00578, EC 6.3.5.4). Catalysed by asparagine synthase (glutamine-hydrolysing): asnB (KQ929_14800).
- L-Glutamate => L-Glutamine. ATP + L-Glutamate + Ammonia <=> ADP + Orthophosphate + L-Glutamine (R00253, EC 6.3.1.2). Catalysed by glutamine synthetase: glnA (KQ929_20860).
- L-Glutamine => L-Glutamate. 2 L-Glutamate + NADP+ <=> L-Glutamine + 2-Oxoglutarate + NADPH + H+ (R00114, EC 1.4.1.13). Catalysed by glutamate synthase (NADPH) large chain: gltB (KQ929_01970); glutamate synthase (NADPH) small chain: gltD (KQ929_01965).
- L-Threonine <=> Glycine. L-Threonine <=> Glycine + Acetaldehyde (R00751, EC 4.1.2.48). Catalysed by threonine aldolase: ltaE (KQ929_13700).
- L-Serine => Pyruvate. L-Serine <=> Pyruvate + Ammonia (R00220, EC 4.3.1.19). Catalysed by threonine dehydratase: ilvA.
- 2-Oxoglutarate <=> L-Glutamate. L-Alanine + 2-Oxoglutarate <=> Pyruvate + L-Glutamate (R00258, EC 2.6.1.2). Catalysed by alanine-synthesizing transaminase: alaA (KQ929_06005).
- (S)-1-Pyrroline-5-carboxylate => L-Proline. L-Proline + NAD+ <=> (S)-1-Pyrroline-5-carboxylate + NADH + H+ (R01248, EC 1.5.1.2). Catalysed by pyrroline-5-carboxylate reductase: proC.
- O-Acetyl-L-serine => S-Sulfo-L-cysteine. O-Acetyl-L-serine + Thiosulfate <=> S-Sulfo-L-cysteine + Acetate (R03132, EC 2.5.1.144). Catalysed by S-sulfo-L-cysteine synthase (O-acetyl-L-serine-dependent): cysM (KQ929_05490).
- L-Histidinol => L-Histidine. L-Histidinol + 2 NAD+ + H2O <=> L-Histidine + 2 NADH + 2 H+ (R01158, EC 1.1.1.23). Catalysed by histidinol dehydrogenase: hisD.

Modules complete in this genome
- Valine/isoleucine biosynthesis, pyruvate => valine / 2-oxobutanoate => isoleucine (M00019)
- Serine biosynthesis, glycerate-3P => serine (M00020)
- Cysteine biosynthesis, serine => cysteine (M00021)
- Shikimate pathway, phosphoenolpyruvate + erythrose-4P => chorismate (M00022)
- Tryptophan biosynthesis, chorismate => tryptophan (M00023)
- Phenylalanine biosynthesis, chorismate => phenylpyruvate => phenylalanine (M00024)
- Tyrosine biosynthesis, chorismate => HPP => tyrosine (M00025)
- Histidine biosynthesis, PRPP => histidine (M00026)
- Ornithine biosynthesis, glutamate => ornithine (M00028)
- Citrate cycle, first carbon oxidation, oxaloacetate => 2-oxoglutarate (M00010)
- Glycolysis, core module involving three-carbon compounds (M00002)
- PRPP biosynthesis, ribose-5P => PRPP (M00005)
- Pentose phosphate pathway, non-oxidative phase, fructose-6P => ribose-5P (M00007)
- Proline biosynthesis, glutamate => proline (M00015)
- Lysine biosynthesis, succinyl-DAP pathway, aspartate => lysine (M00016)
- Methionine biosynthesis, aspartate => homoserine => methionine (M00017)
- Threonine biosynthesis, aspartate => homoserine => threonine (M00018)
- Isoleucine biosynthesis, threonine => 2-oxobutanoate => isoleucine (M00570)
- Leucine biosynthesis, 2-oxoisovalerate => 2-oxoisocaproate (M00432)
- Arginine biosynthesis, ornithine => arginine (M00844)
